Path2Models BMID000000141417: Glycerophospholipid metabolism
Organism: Chlorobium chlorochromatii (strain CaD3)
10 reactions and 19 genes.
The model assigns no subsystems; reactions are grouped by the KEGG pathway of their KEGG reaction, so a group may be only a fragment of its pathway. Arrows are two-way because the pipeline did not curate directions.

reaction | equation | compartment | EC | gene rule | PMID
MNXR58187_i: CDP-diacylglycerol:L-serine 3-phosphatidyltransferase | H(+) + CMP + 3-sn-phosphatidyl-L-serine ⇌ a CDP-diacylglycerol + L-serine | intracellular | 2.7.8.8 | Cag_0939 or MetaCyc_GHBW_949_MONOMER | -
MNXR5890_i: CTP:phosphatidate cytidyltransferase | H(+) + diphosphate(3-) + a CDP-diacylglycerol ⇌ H(+) + a 1,2-diacylglycerol-3-phosphate + CTP(3-) | intracellular | 2.7.7.41 | Cag_1470 or MetaCyc_GHBW_1482_MONOMER | -
MNXR7806_i: acyl-CoA:1-acyl-sn-glycerol-3-phosphate 2-O-acyltransferase | a 1,2-diacylglycerol-3-phosphate + CoA ⇌ 1-acyl-sn-glycerol 3-phosphate + acyl-CoA | intracellular | 2.3.1.51 | Cag_0137 or MetaCyc_GHBW_143_MONOMER | -
MNXR6027_i: acyl-CoA:sn-glycerol-3-phosphate 1-O-acyltransferase | CoA + 1-acyl-sn-glycerol 3-phosphate ⇌ acyl-CoA + sn-glycerol 3-phosphate(2-) | intracellular | 2.3.1.15 | Cag_1665 or Cag_2025 or MetaCyc_GHBW_1680_MONOMER | -
MNXR2438_i: sn-Glycerol-3-phosphate:NAD+ 2-oxidoreductase | H(+) + NADH(2-) + glycerone phosphate ⇌ sn-glycerol 3-phosphate(2-) + NAD(+) | intracellular | 1.1.1.261, 1.1.1.8, 1.1.1.94 | Cag_2026 | -
MNXR2439_i: sn-Glycerol-3-phosphate:NADP+ 2-oxidoreductase | H(+) + NADPH + glycerone phosphate ⇌ NADP(+) + sn-glycerol 3-phosphate(2-) | intracellular | 1.1.1.261, 1.1.1.94 | Cag_2026 or MetaCyc_GHBW_2040_MONOMER | -
MNXR56093_i: Phosphatidylglycerophosphate phosphohydrolase | H2O + 3-(3-sn-phosphatidyl)-sn-glycerol 1-phosphate ⇌ sn-glycerol 3-phosphate(2-) + phosphate | intracellular | 3.1.3.27 | Cag_1418 or MetaCyc_GHBW_1432_MONOMER | -
MNXR1099_i: CDP-diacylglycerol:sn-glycerol-3-phosphate 3-phosphatidyltransferase | H(+) + CMP + 3-(3-sn-phosphatidyl)-sn-glycerol 1-phosphate ⇌ a CDP-diacylglycerol + sn-glycerol 3-phosphate(2-) | intracellular | 2.7.8.5 | Cag_0163 or Cag_1419 or MetaCyc_GHBW_170_MONOMER or MetaCyc_GHBW_1433_MONOMER | -
MNXR57369_i: L-1-phosphatidylethanolamine:L-serine phosphatidyltransferase | ethanolamine + 3-sn-phosphatidyl-L-serine ⇌ sn-glycero-3-phosphoethanolamine zwitterion + L-serine | intracellular | 2.7.8.29 | Cag_1747 | -
MNXR56304_i: Phsophatidyl-L-serine carboxy-lyase | H(+) + 3-sn-phosphatidyl-L-serine ⇌ CO(2) + sn-glycero-3-phosphoethanolamine zwitterion | intracellular | 4.1.1.65 | Cag_1747 or MetaCyc_GHBW_1762_MONOMER | -

Genes: Cag_0939, MetaCyc_GHBW_949_MONOMER, Cag_0137, MetaCyc_GHBW_143_MONOMER, Cag_1665, Cag_2025, MetaCyc_GHBW_1680_MONOMER, Cag_2026, MetaCyc_GHBW_2040_MONOMER, Cag_1418, MetaCyc_GHBW_1432_MONOMER, Cag_1470, MetaCyc_GHBW_1482_MONOMER, Cag_1747, MetaCyc_GHBW_1762_MONOMER, Cag_0163, Cag_1419, MetaCyc_GHBW_170_MONOMER, MetaCyc_GHBW_1433_MONOMER